60133.73 (emmamglass/ProbioticsAndWomensHealth): Streptomycin biosynthesis
Organism: Prevotella pallens
6 reactions and 8 genes.
The model file names no subsystems; reactions are grouped by the subsystem or pathway that their identifiers have in BiGG, VMH, KEGG or MetaCyc, so a group may be only a fragment of its pathway.
The model names genes by KEGG entries, such as pit:PIN17_0280. These are probably homologs, not this organism's own genes.

1. 1D-myo-inositol-3-phosphate lyase (isomerizing), EC 5.5.1.4
   6-O-phosphonato-alpha-D-glucopyranose → Inositol 3-phosphate  (cytosol)
   Genes: pit:PIN17_0280

2. Dttp:Alpha-D-Glucose-1-Phosphate Thymidylyltransferase, EC 2.7.7.24
   Glucose-1-phosphate + TTP ⇌ PPi + dTDPglucose  (cytosol)
   Genes: pit:PIN17_A1835 or xyl:ET495_09035

3. Dtdp-Glucose 4,6-Dehydratase, EC 4.2.1.46
   dTDPglucose → H2O + dTDP-4-oxo-6-deoxy-D-glucose  (cytosol)
   Genes: pit:PIN17_A1761

4. dTDP-4-dehydro-6-deoxy-D-glucose 3,5-epimerase, EC 5.1.3.13
   dTDP-4-oxo-6-deoxy-D-glucose ⇌ dTDP-4-oxo-L-rhamnose  (cytosol)
   Genes: pit:PIN17_A1769

5. Dtdp-4-Dehydrorhamnose Reductase, EC 1.1.1.133
   dTDP-4-oxo-L-rhamnose + NADPH + H+ ⇌ dTDP-rhamnose + NADP  (cytosol)
   Genes: pit:PIN17_A1691

6. Hexokinase, EC 2.7.1.1, 2.7.1.2
   ATP + D-Glucose ⇌ ADP + H+ + D-glucose-6-phosphate  (cytosol)
   Genes: pit:PIN17_A1688 or myl:C3E77_01360